One subsystem of LF_bin_7_pep (JianfengLiu1/Biohydrogen_GEMs_iMeta), a genome-scale metabolic model of an organism or community that the file does not name: 5 reactions.
The model file names no subsystems; reactions are grouped by the subsystem or pathway that their identifiers have in BiGG, VMH, KEGG or MetaCyc, so a group may be only a fragment of its pathway.

reaction | equation | compartment | EC | gene rule | PMID
Stearoyl CoA desaturase  n C180CoA   n C181CoA | H+ + NADPH + O2 + Stearoyl-CoA (n-C18:0CoA) → 2 H2O + NADP+ + Octadecenoyl-CoA (n-C18:1CoA) | cytosol | 1.14.19.1 | - | -
Fatty acid oxidation (tetradecanoate) | ATP + 7 CoA + 6 FAD + 6 H2O + 6 NAD+ + Tetradecanoate (n-C14:0) → 7 Acetyl-CoA + AMP + 6 FADH2 + 6 H+ + 6 NADH + Diphosphate | cytosol | - | - | -
FAO11 | ATP + 8 CoA + 6 FAD + 7 H2O + Hexadecenoate (n-C16:1) + 7 NAD+ → 8 Acetyl-CoA + AMP + 6 FADH2 + 7 H+ + 7 NADH + Diphosphate | cytosol | - | - | -
Fatty acid synthase  n C100 | 3 H+ + Malonyl CoA + 2 NADPH + Octanoate (n-C8:0) → CO2 + CoA + Decanoate (n-C10:0) + H2O + 2 NADP+ | cytosol | 2.3.1.85 | - | -
Fatty acid synthase  n C120 | Decanoate (n-C10:0) + 3 H+ + Malonyl CoA + 2 NADPH → CO2 + CoA + Dodecanoate (n-C12:0) + H2O + 2 NADP+ | cytosol | 2.3.1.85 | - | -

Subsystem: Fatty Acid Metabolism